# Cardiolipin Biosynthesis CL(13:0/i-13:0/18:0/23:0) (PW273267)

Organism: Mus musculus
Category: Metabolic
Propagated by homology from PW198773

## Description
Cardiolipin (CL) is an important component of the inner mitochondrial membrane where it constitutes about 20% of the total lipid composition. It is essential for the optimal function of numerous enzymes that are involved in mitochondrial energy metabolism (Wikipedia). Cardiolipin biosynthesis occurs mainly in the mitochondria, but there also exists an alternative synthesis route for CDP-diacylglycerol that takes place in the endoplasmic reticulum. This second route may supplement this pathway. All membrane-localized enzymes are coloured dark green in the image. First, dihydroxyacetone phosphate (or glycerone phosphate) from glycolysis is used by the cytosolic enzyme glycerol-3-phosphate dehydrogenase [NAD(+)] to synthesize sn-glycerol 3-phosphate. Second, the mitochondrial outer membrane enzyme glycerol-3-phosphate acyltransferase esterifies an acyl-group to the sn-1 position of sn-glycerol 3-phosphate to form 1-acyl-sn-glycerol 3-phosphate (lysophosphatidic acid or LPA). Third, the enzyme 1-acyl-sn-glycerol-3-phosphate acyltransferase converts LPA into phosphatidic acid (PA or 1,2-diacyl-sn-glycerol 3-phosphate) by esterifying an acyl-group to the sn-2 position of the glycerol backbone. PA is then transferred to the inner mitochondrial membrane to continue cardiolipin synthesis. Fourth, magnesium-dependent phosphatidate cytidylyltransferase catalyzes the conversion of PA into CDP-diacylglycerol. Fifth, CDP-diacylglycerol--glycerol-3-phosphate 3-phosphatidyltransferase synthesizes phosphatidylglycerophosphate (PGP). Sixth, phosphatidylglycerophosphatase and protein-tyrosine phosphatase dephosphorylates PGP to form phosphatidylglycerol (PG). Last, cardiolipin synthase catalyzes the synthesis of cardiolipin by transferring a phosphatidyl group from a second CDP-diacylglycerol to PG. It requires a divalent metal cation cofactor.